Cardiolipin Biosynthesis CL(a-13:0/17:0/i-19:0/i-19:0) (SMP0664889)

Organism: Rattus norvegicus
Category: Metabolite Pathway / Metabolic
Propagated by homology from SMP0224378

Description:
Cardiolipin (CL) is an important component of the inner mitochondrial membrane where it constitutes about 20% of the total lipid composition. It is essential for the optimal function of numerous enzymes that are involved in mitochondrial energy metabolism (Wikipedia). Cardiolipin biosynthesis occurs mainly in the mitochondria, but there also exists an alternative synthesis route for CDP-diacylglycerol that takes place in the endoplasmic reticulum. This second route may supplement this pathway. All membrane-localized enzymes are coloured dark green in the image. First, dihydroxyacetone phosphate (or glycerone phosphate) from glycolysis is used by the cytosolic enzyme glycerol-3-phosphate dehydrogenase [NAD(+)] to synthesize sn-glycerol 3-phosphate. Second, the mitochondrial outer membrane enzyme glycerol-3-phosphate acyltransferase esterifies an acyl-group to the sn-1 position of sn-glycerol 3-phosphate to form 1-acyl-sn-glycerol 3-phosphate (lysophosphatidic acid or LPA). Third, the enzyme 1-acyl-sn-glycerol-3-phosphate acyltransferase converts LPA into phosphatidic acid (PA or 1,2-diacyl-sn-glycerol 3-phosphate) by esterifying an acyl-group to the sn-2 position of the glycerol backbone. PA is then transferred to the inner mitochondrial membrane to continue cardiolipin synthesis. Fourth, magnesium-dependent phosphatidate cytidylyltransferase catalyzes the conversion of PA into CDP-diacylglycerol. Fifth, CDP-diacylglycerol--glycerol-3-phosphate 3-phosphatidyltransferase synthesizes phosphatidylglycerophosphate (PGP). Sixth, phosphatidylglycerophosphatase and protein-tyrosine phosphatase dephosphorylates PGP to form phosphatidylglycerol (PG). Last, cardiolipin synthase catalyzes the synthesis of cardiolipin by transferring a phosphatidyl group from a second CDP-diacylglycerol to PG. It requires a divalent metal cation cofactor.

References:
PMID 15057822, PMID 22673903, PMID 15489334, PMID 15632090